model_spneumoniaeR6 (BioSystemsUM/biomeneco): D-Glutamine and D-glutamate metabolism
Organism: an organism or community that the file does not name
5 reactions and 7 genes.

1. 2-Oxoglutarate+NH3+NADPH+H+=>L-Glutamate+NADP++H2O (R00248_C3__in), EC 1.4.1.13, 1.4.1.3, 1.4.1.4
   2-Oxoglutarate + H+ + NH3 + NADPH → H2O + NADP+ + L-Glutamate  (inlasmic)
   Genes: gdhA [spr1181]
   KEGG R00248

2. L-Glutamate<=>D-Glutamate (R00260_C3__in), EC 5.1.1.3
   L-Glutamate ⇌ D-Glutamate  (inlasmic)
   Genes: murI [spr1696]
   KEGG R00260

3. ATP+UDP-N-acetylmuramoyl-L-alanine+D-Glutamate=>ADP+Orthophosphate+UDP-N-acetylmuramoyl-L-alanyl-D-glutamate (R02783_C3__in), EC 6.3.2.9
   ATP + D-Glutamate + UDP-N-acetylmuramoyl-L-alanine → UDP-N-acetylmuramoyl-L-alanyl-D-glutamate + Orthophosphate + ADP  (inlasmic)
   Genes: murD [spr0603]
   KEGG R02783

4. L-Glutamate+NH3=>L-Glutamine+H2O (R00256_C3__in), EC 1.4.1.13, 1.4.7.1, 3.5.1.2, 3.5.1.38, 6.3.5.4, 6.3.5.5
   NH3 + L-Glutamate → H2O + L-Glutamine  (inlasmic)
   Genes: spr0789 or carA [spr1154] or carB [spr1153]
   KEGG R00256

5. ATP+UDP-N-acetylmuramate+L-Alanine=>ADP+Orthophosphate+UDP-N-acetylmuramoyl-L-alanine (R03193_C3__in), EC 6.3.2.8
   UDP-N-acetylmuramate + ATP + L-Alanine → Orthophosphate + UDP-N-acetylmuramoyl-L-alanine + ADP  (inlasmic)
   Genes: murC [spr1373]
   KEGG R03193